Cardiolipin Biosynthesis CL(10:0/a-13:0/i-16:0/23:0) (SMP0179505)

Organism: Homo sapiens
Category: Metabolic

Description
Cardiolipin (CL) is an important component of the inner mitochondrial membrane where it constitutes about 20% of the total lipid composition. It is essential for the optimal function of numerous enzymes that are involved in mitochondrial energy metabolism (Wikipedia). Cardiolipin biosynthesis occurs mainly in the mitochondria, but there also exists an alternative synthesis route for CDP-diacylglycerol that takes place in the endoplasmic reticulum. This second route may supplement this pathway. All membrane-localized enzymes are coloured dark green in the image. First, dihydroxyacetone phosphate (or glycerone phosphate) from glycolysis is used by the cytosolic enzyme glycerol-3-phosphate dehydrogenase [NAD(+)] to synthesize sn-glycerol 3-phosphate. Second, the mitochondrial outer membrane enzyme glycerol-3-phosphate acyltransferase esterifies an acyl-group to the sn-1 position of sn-glycerol 3-phosphate to form 1-acyl-sn-glycerol 3-phosphate (lysophosphatidic acid or LPA). Third, the enzyme 1-acyl-sn-glycerol-3-phosphate acyltransferase converts LPA into phosphatidic acid (PA or 1,2-diacyl-sn-glycerol 3-phosphate) by esterifying an acyl-group to the sn-2 position of the glycerol backbone. PA is then transferred to the inner mitochondrial membrane to continue cardiolipin synthesis. Fourth, magnesium-dependent phosphatidate cytidylyltransferase catalyzes the conversion of PA into CDP-diacylglycerol. Fifth, CDP-diacylglycerol--glycerol-3-phosphate 3-phosphatidyltransferase synthesizes phosphatidylglycerophosphate (PGP). Sixth, phosphatidylglycerophosphatase and protein-tyrosine phosphatase dephosphorylates PGP to form phosphatidylglycerol (PG). Last, cardiolipin synthase catalyzes the synthesis of cardiolipin by transferring a phosphatidyl group from a second CDP-diacylglycerol to PG. It requires a divalent metal cation cofactor.

References
PMID 16678169, PMID 21173190, PMID 22409430, PMID 18238778, PMID 16460752, PMID 24549054, PMID 7772607, PMID 14702039, PMID 17974005